L-methionine biosynthesis I in Candidatus Hoaglandella endobia
Subsystem of 1778263.0 (lanl/friendlyNets), a genome-scale metabolic model of Candidatus Hoaglandella endobia. It holds 3 reactions.
The model file names no subsystems; reactions are grouped by the subsystem or pathway that their identifiers have in BiGG, VMH, KEGG or MetaCyc, so a group may be only a fragment of its pathway.

1. rxn42332_c0
   (2R)-2-azaniumyl-4-{[(2R)-2-azaniumyl-2-carboxylatoethyl]sulfanyl}butanoate => Homocysteine + Dehydroalanine  (cytosol)

2. rxn41492_c0
   Dehydroalanine => 2-iminiopropanoate  (cytosol)

3. rxn44493_c0
   H2O + 2-iminiopropanoate => NH3 + Pyruvate  (cytosol)